Alternate Carbon and Nitrogen source, Amines and Polyamines Metabolism in an organism or community that the file does not name
Subsystem of lane121s003979_bin.1.s (franciscozorrilla/soil_auxo), a genome-scale metabolic model of an organism or community that the file does not name. It holds 7 reactions.
The model file names no subsystems; reactions are grouped by the subsystem or pathway that their identifiers have in BiGG, VMH, KEGG or MetaCyc, so a group may be only a fragment of its pathway.

- Choline sulfate + H2O → Choline + H+ + Sulfate in the cytosol. CHOLINE-SULFATASE-RXN (EC 3.1.6.6), no gene assigned. Rhea 20820, 20821; KEGG R01028; MetaNetX MNXR96704.
- L-Carnitine + NAD+ → 3 dehydrocarnitine + H+ + NADH in the cytosol. Carnitine 3 dehydrogenase, no gene assigned.
- 3 dehydrocarnitine + Succinyl-CoA → 3 dehydrocarnitine coenzyme A + Succinate in the cytosol. 3 oxoacid CoA transferase  Succinyl CoA dehydrocarnitine, no gene assigned.
- CoA + 3 dehydrocarnitine coenzyme A ⇌ Acetyl-CoA + Glycine betaine coenzyme A in the cytosol. Glycine betaine CoA C acetyltransferase, no gene assigned.
- Glycine betaine coenzyme A + H2O → CoA + Glycine betaine + H+ in the cytosol. Glycine betaine CoA thioesterase, no gene assigned.
- Glycine betaine + H2O + O2 → N,N-Dimethylglycine + Formaldehyde + Hydrogen peroxide in the cytosol. Glycine betaine demethylase, no gene assigned.
- N,N-Dimethylglycine + H2O + NAD+ ⇌ Formaldehyde + H+ + NADH + Sarcosine in the cytosol. Dimethylglycine dehydrogenase, no gene assigned.